Sulfur cycle - Listeria monocytogenes SLCC5850 (serotype 1/2a)
KEGG pathway lmoc01320
Organism: Listeria monocytogenes SLCC5850 (serotype 1/2a) (Prokaryotes > Bacteria > Bacilli > Listeria)
Derived from the reference map by orthology, which does not show that the pathway is active here.
Class: Pathway map

Reactions
- Hydrogen sulfide => L-Cysteine. O-Acetyl-L-serine + Hydrogen sulfide <=> L-Cysteine + Acetate (R00897, EC 2.5.1.47). Catalysed by cysteine synthase: cysK (LMOSLCC5850_0217).

Modules complete in this genome
- Cysteine biosynthesis, serine => cysteine (M00021)
